A KEGG organism pathway
Organism: Bradyrhizobium sp. NDS-1 (Prokaryotes > Bacteria > Alphaproteobacteria > Bradyrhizobium)
Genes are placed on KEGG's reference pathway by orthology. The organism may not use every step.
Only part of this genome's gene assignments is listed here. (part 3 of 4)

Further reactions:
* Acetyl-CoA <=> Malonyl-CoA. ATP + Acetyl-CoA + HCO3- <=> ADP + Orthophosphate + Malonyl-CoA (R00742, EC 6.4.1.2). Catalysed by acetyl-CoA carboxylase carboxyl transferase subunit beta: accD (RX330_00405).
* Catechol <=> 2-Hydroxymuconate semialdehyde. Catechol + Oxygen <=> 2-Hydroxymuconate semialdehyde (R00816, EC 1.13.11.2). Catalysed by catechol 2,3-dioxygenase: RX330_34840.
* 4-Methylcatechol <=> 2-Hydroxy-5-methyl-cis,cis-muconic semialdehyde. 4-Methylcatechol + Oxygen <=> 2-Hydroxy-5-methyl-cis,cis-muconic semialdehyde (R05295, EC 1.13.11.2). Catalysed by catechol 2,3-dioxygenase: RX330_34840.
* 2-Oxoglutarate <=> L-Glutamate. L-Glutamate + NADP+ + H2O <=> 2-Oxoglutarate + Ammonia + NADPH + H+ (R00248, EC 1.4.1.13). Catalysed by glutamate synthase (NADPH) large chain: gltB (RX330_04895), gltB (RX330_10015).
* 7,8-Dihydroneopterin <=> 6-(Hydroxymethyl)-7,8-dihydropterin. 7,8-Dihydroneopterin <=> Glycolaldehyde + 6-(Hydroxymethyl)-7,8-dihydropterin (R03504, EC 4.1.2.25). Catalysed by 7,8-dihydroneopterin aldolase/epimerase/oxygenase: folB (RX330_26100).
* 6-(Hydroxymethyl)-7,8-dihydropterin <=> 6-Hydroxymethyl-7,8-dihydropterin diphosphate. ATP + 6-(Hydroxymethyl)-7,8-dihydropterin <=> AMP + 6-Hydroxymethyl-7,8-dihydropterin diphosphate (R03503, EC 2.7.6.3). Catalysed by 2-amino-4-hydroxy-6-hydroxymethyldihydropteridine diphosphokinase: folK (RX330_26105).
* 6-(Hydroxymethyl)-7,8-dihydropterin <=> Dihydropteroate. 6-(Hydroxymethyl)-7,8-dihydropterin + 4-Aminobenzoate <=> Dihydropteroate + H2O (R03066, EC 2.5.1.15). Catalysed by dihydropteroate synthase: folP (RX330_26095).
* 6-Hydroxymethyl-7,8-dihydropterin diphosphate <=> Dihydropteroate. 6-Hydroxymethyl-7,8-dihydropterin diphosphate + 4-Aminobenzoate <=> Diphosphate + Dihydropteroate (R03067, EC 2.5.1.15). Catalysed by dihydropteroate synthase: folP.
* 5-Methylthio-D-ribose <=> S-Methyl-5-thio-D-ribose 1-phosphate. ATP + 5-Methylthio-D-ribose <=> ADP + S-Methyl-5-thio-D-ribose 1-phosphate (R04143, EC 2.7.1.100). Catalysed by 5-methylthioribose kinase: mtnK (RX330_18210).
* S-Methyl-5-thio-D-ribose 1-phosphate <=> S-Methyl-5-thio-D-ribulose 1-phosphate (R04420, EC 5.3.1.23). Catalysed by methylthioribose-1-phosphate isomerase: mtnA (RX330_35145).
* Cobalt-sirohydrochlorin <=> Cobalt-factor III. Cobalt-sirohydrochlorin + S-Adenosyl-L-methionine <=> Cobalt-factor III + S-Adenosyl-L-homocysteine (R05808, EC 2.1.1.151). Catalysed by precorrin-2/cobalt-factor-2 C20-methyltransferase: RX330_24990.
* Cobalt-factor III <=> Cobalt-precorrin 4. S-Adenosyl-L-methionine + Cobalt-factor III + Reduced acceptor <=> S-Adenosyl-L-homocysteine + Cobalt-precorrin 4 + Acceptor (R11580, EC 2.1.1.272). Catalysed by precorrin-3B C17-methyltransferase / cobalt-factor III methyltransferase: cobJ.
* Cobalt-precorrin 4 <=> Cobalt-precorrin 5A. Cobalt-precorrin 4 + S-Adenosyl-L-methionine <=> Cobalt-precorrin 5A + S-Adenosyl-L-homocysteine (R05810, EC 2.1.1.271). Catalysed by precorrin-4/cobalt-precorrin-4 C11-methyltransferase: cobM.
* Cobalt-dihydro-precorrin 6 <=> Cobalt-precorrin 7. Cobalt-dihydro-precorrin 6 + S-Adenosyl-L-methionine <=> Cobalt-precorrin 7 + S-Adenosyl-L-homocysteine + CO2 (R07774, EC 2.1.1.196). Catalysed by precorrin-6B C5,15-methyltransferase / cobalt-precorrin-6B C5,C15-methyltransferase: cbiT.
* Cobalt-precorrin 7 <=> Cobalt-precorrin 8. Cobalt-precorrin 7 + S-Adenosyl-L-methionine <=> Cobalt-precorrin 8 + S-Adenosyl-L-homocysteine (R07775, EC 2.1.1.289). Catalysed by precorrin-6B C5,15-methyltransferase / cobalt-precorrin-6B C5,C15-methyltransferase: cbiT.
* Phosphoenolpyruvate <=> Pyruvate. ATP + Pyruvate <=> ADP + Phosphoenolpyruvate (R00200, EC 2.7.1.40). Catalysed by pyruvate kinase: pyk (RX330_31485).
* Glutaryl-CoA <=> Crotonoyl-CoA. Glutaryl-CoA + Electron-transferring flavoprotein <=> Crotonoyl-CoA + Reduced electron-transferring flavoprotein + CO2 (R02488, EC 1.3.8.6). Catalysed by glutaryl-CoA dehydrogenase: RX330_28410.
* UDP-N-acetyl-alpha-D-glucosamine <=> UDP-3-O-(3-hydroxytetradecanoyl)-N-acetylglucosamine. (3R)-3-Hydroxytetradecanoyl-[acyl-carrier protein] + UDP-N-acetyl-alpha-D-glucosamine <=> Acyl-carrier protein + UDP-3-O-(3-hydroxytetradecanoyl)-N-acetylglucosamine (R04567, EC 2.3.1.129). Catalysed by UDP-N-acetylglucosamine acyltransferase: lpxA (RX330_18395).
* UDP-3-O-(3-hydroxytetradecanoyl)-N-acetylglucosamine <=> UDP-3-O-(3-hydroxytetradecanoyl)-D-glucosamine. UDP-3-O-(3-hydroxytetradecanoyl)-N-acetylglucosamine + H2O <=> UDP-3-O-(3-hydroxytetradecanoyl)-D-glucosamine + Acetate (R04587, EC 3.5.1.108). Catalysed by UDP-3-O-[3-hydroxymyristoyl] N-acetylglucosamine deacetylase: lpxC (RX330_07155).
* UDP-2,3-bis(3-hydroxytetradecanoyl)glucosamine + Lipid X <=> Lipid A disaccharide. UDP-2,3-bis(3-hydroxytetradecanoyl)glucosamine + Lipid X <=> UDP + Lipid A disaccharide (R04606, EC 2.4.1.182). Catalysed by lipid-A-disaccharide synthase: lpxB (RX330_18405).
* Lipid A disaccharide <=> 2,3,2'3'-Tetrakis(3-hydroxytetradecanoyl)-D-glucosaminyl-1,6-beta-D-glucosamine 1,4'-bisphosphate. ATP + Lipid A disaccharide <=> ADP + 2,3,2'3'-Tetrakis(3-hydroxytetradecanoyl)-D-glucosaminyl-1,6-beta-D-glucosamine 1,4'-bisphosphate (R04657, EC 2.7.1.130). Catalysed by tetraacyldisaccharide 4'-kinase: lpxK (RX330_05520).
* D-Ribulose 1,5-bisphosphate <=> 2-Phosphoglycolate + 3-Phospho-D-glycerate. D-Ribulose 1,5-bisphosphate + Oxygen <=> 3-Phospho-D-glycerate + 2-Phosphoglycolate (R03140, EC 4.1.1.39). Catalysed by ribulose-bisphosphate carboxylase small chain: RX330_28630.
* GTP <=> 2,5-Diamino-6-(5-phospho-D-ribosylamino)pyrimidin-4(3H)-one. GTP + 4 H2O <=> Formate + 2,5-Diamino-6-(5-phospho-D-ribosylamino)pyrimidin-4(3H)-one + 2 Orthophosphate (R00425, EC 3.5.4.25). Catalysed by 3,4-dihydroxy 2-butanone 4-phosphate synthase / GTP cyclohydrolase II: ribB (RX330_28415).
* 2,5-Diamino-6-(5-phospho-D-ribosylamino)pyrimidin-4(3H)-one <=> 5-Amino-6-(5'-phosphoribosylamino)uracil. 2,5-Diamino-6-(5-phospho-D-ribosylamino)pyrimidin-4(3H)-one + H2O <=> 5-Amino-6-(5'-phosphoribosylamino)uracil + Ammonia (R03459, EC 3.5.4.26). Catalysed by diaminohydroxyphosphoribosylaminopyrimidine deaminase / 5-amino-6-(5-phosphoribosylamino)uracil reductase: ribD (RX330_17630).
* 5-Amino-6-(5'-phosphoribosylamino)uracil <=> 5-Amino-6-(5'-phospho-D-ribitylamino)uracil. 5-Amino-6-(5'-phospho-D-ribitylamino)uracil + NADP+ <=> 5-Amino-6-(5'-phosphoribosylamino)uracil + NADPH + H+ (R03458, EC 1.1.1.193). Catalysed by diaminohydroxyphosphoribosylaminopyrimidine deaminase / 5-amino-6-(5-phosphoribosylamino)uracil reductase: ribD.
* D-Ribulose 5-phosphate <=> L-3,4-Dihydroxybutan-2-one 4-phosphate. D-Ribulose 5-phosphate <=> L-3,4-Dihydroxybutan-2-one 4-phosphate + Formate (R07281, EC 4.1.99.12). Catalysed by 3,4-dihydroxy 2-butanone 4-phosphate synthase / GTP cyclohydrolase II: ribB.
* Aminoimidazole ribotide <=> 4-Amino-2-methyl-5-(phosphooxymethyl)pyrimidine. Aminoimidazole ribotide + S-Adenosyl-L-methionine <=> 4-Amino-2-methyl-5-(phosphooxymethyl)pyrimidine + 5'-Deoxyadenosine + L-Methionine + Formate + CO (R03472, EC 4.1.99.17). Catalysed by phosphomethylpyrimidine synthase: thiC (RX330_06845).
* Thiamin monophosphate <=> Thiamin diphosphate. ATP + Thiamin monophosphate <=> ADP + Thiamin diphosphate (R00617, EC 2.7.4.16). Catalysed by thiamine-monophosphate kinase: thiL (RX330_17650).
* 4-Hydroxybenzoate + all-trans-Polyprenyl diphosphate <=> 4-Hydroxy-3-polyprenylbenzoate. all-trans-Polyprenyl diphosphate + 4-Hydroxybenzoate <=> 4-Hydroxy-3-polyprenylbenzoate + Diphosphate (R05000, EC 2.5.1.39). Catalysed by 4-hydroxybenzoate polyprenyltransferase: ubiA (RX330_05485).
* 2-Polyprenyl-6-hydroxyphenol <=> 2-Polyprenyl-6-methoxyphenol. 2-Polyprenyl-6-hydroxyphenol + S-Adenosyl-L-methionine <=> 2-Polyprenyl-6-methoxyphenol + S-Adenosyl-L-homocysteine (R08769, EC 2.1.1.222). Catalysed by 2-polyprenyl-6-hydroxyphenyl methylase / 3-demethylubiquinone-9 3-methyltransferase: ubiG (RX330_02920).
* 3-Demethylubiquinol <=> Ubiquinol. S-Adenosyl-L-methionine + 3-Demethylubiquinol <=> S-Adenosyl-L-homocysteine + Ubiquinol (R12657, EC 2.1.1.64). Catalysed by 2-polyprenyl-6-hydroxyphenyl methylase / 3-demethylubiquinone-9 3-methyltransferase: ubiG.
* D-Xylulose <=> D-Xylulose 5-phosphate. ATP + D-Xylulose <=> ADP + D-Xylulose 5-phosphate (R01639, EC 2.7.1.17). Catalysed by xylulokinase: xylB (RX330_24835), xylB (RX330_34340).
* L-Cystathionine <=> L-Homocysteine. L-Cystathionine + H2O <=> L-Homocysteine + Ammonia + Pyruvate (R01286, EC 4.4.1.13). Catalysed by cysteine-S-conjugate beta-lyase: metC (RX330_19810).
* L-Homocysteine <=> L-Methionine. 5-Methyltetrahydrofolate + L-Homocysteine <=> Tetrahydrofolate + L-Methionine (R00946, EC 2.1.1.13). Catalysed by 5-methyltetrahydrofolate--homocysteine methyltransferase: metH (RX330_32425).
* trans-Cinnamate <=> cis-3-(3-Carboxyethenyl)-3,5-cyclohexadiene-1,2-diol. trans-Cinnamate + Oxygen + NADH + H+ <=> cis-3-(3-Carboxyethenyl)-3,5-cyclohexadiene-1,2-diol + NAD+ (R06783, EC 1.14.12.19). Catalysed by 3-phenylpropionate/trans-cinnamate dioxygenase ferredoxin reductase component: RX330_27075.
* Phenylacetic acid <=> Phenylacetyl-CoA. ATP + Phenylacetic acid + CoA <=> AMP + Diphosphate + Phenylacetyl-CoA (R02539, EC 6.2.1.30). Catalysed by phenylacetate-CoA ligase: paaK (RX330_26785).
* Phenylacetyl-CoA <=> 2-(1,2-Epoxy-1,2-dihydrophenyl)acetyl-CoA. Phenylacetyl-CoA + Oxygen + NADPH + H+ <=> 2-(1,2-Epoxy-1,2-dihydrophenyl)acetyl-CoA + H2O + NADP+ (R09838, EC 1.14.13.149). Catalysed by ring-1,2-phenylacetyl-CoA epoxidase subunit PaaA: paaA (RX330_26815); ring-1,2-phenylacetyl-CoA epoxidase subunit PaaB: paaB (RX330_26810); ring-1,2-phenylacetyl-CoA epoxidase subunit PaaC: paaC (RX330_26805); ring-1,2-phenylacetyl-CoA epoxidase subunit PaaD: paaD (RX330_26800); ring-1,2-phenylacetyl-CoA epoxidase subunit PaaE: paaE (RX330_26795).
* Coproporphyrin III <=> Fe-coproporphyrin III. Fe-coproporphyrin III + 2 H+ <=> Coproporphyrin III + Fe2+ (R11329, EC 4.99.1.9). Catalysed by protoporphyrin/coproporphyrin ferrochelatase: hemH.
* L-Tryptophan <=> L-Formylkynurenine. L-Tryptophan + Oxygen <=> L-Formylkynurenine (R00678, EC 1.13.11.11). Catalysed by tryptophan 2,3-dioxygenase: kynA (RX330_21620).
* 3-Hydroxy-L-kynurenine <=> 3-Hydroxyanthranilate. 3-Hydroxy-L-kynurenine + H2O <=> 3-Hydroxyanthranilate + L-Alanine (R02668, EC 3.7.1.3). Catalysed by kynureninase: kynU (RX330_21615).
* (2S,3R)-3-Hydroxybutane-1,2,3-tricarboxylate <=> Succinate. (2S,3R)-3-Hydroxybutane-1,2,3-tricarboxylate <=> Pyruvate + Succinate (R00409, EC 4.1.3.30). Catalysed by methylisocitrate lyase: prpB (RX330_24110).
* 3-Methylglutaconyl-CoA <=> (S)-3-Hydroxy-3-methylglutaryl-CoA. (S)-3-Hydroxy-3-methylglutaryl-CoA <=> 3-Methylglutaconyl-CoA + H2O (R02085, EC 4.2.1.18). Catalysed by methylglutaconyl-CoA hydratase: RX330_03465.
* Glycine <=> 5-Aminolevulinate. Succinyl-CoA + Glycine <=> 5-Aminolevulinate + CoA + CO2 (R00830, EC 2.3.1.37). Catalysed by 5-aminolevulinate synthase: hemA (RX330_04025).
* N-Acetyl-L-glutamate <=> N-Acetyl-L-glutamate 5-phosphate. ATP + N-Acetyl-L-glutamate <=> ADP + N-Acetyl-L-glutamate 5-phosphate (R02649, EC 2.7.2.8). Catalysed by acetylglutamate kinase: argB (RX330_33995).
* N-Acetyl-L-glutamate 5-phosphate <=> N-Acetyl-L-glutamate 5-semialdehyde. N-Acetyl-L-glutamate 5-semialdehyde + Orthophosphate + NADP+ <=> N-Acetyl-L-glutamate 5-phosphate + NADPH + H+ (R03443, EC 1.2.1.38). Catalysed by N-acetyl-gamma-glutamyl-phosphate reductase: argC (RX330_20820).
* Anthraniloyl-CoA <=> 2-Methylquinolin-4-ol. Anthraniloyl-CoA + 2 Malonyl-CoA <=> 2-Methylquinolin-4-ol + 3 CO2 + 3 CoA (R12049, EC 2.3.1.-). Catalysed by acyl carrier protein: RX330_23675.
* Indoleglycerol phosphate <=> Indole. Indoleglycerol phosphate <=> Indole + D-Glyceraldehyde 3-phosphate (R02340, EC 4.2.1.20). Catalysed by tryptophan synthase alpha chain: trpA (RX330_00410).
* 3-Methyl-2-oxobutanoic acid <=> 2-Dehydropantoate. 5,10-Methylenetetrahydrofolate + 3-Methyl-2-oxobutanoic acid + H2O <=> Tetrahydrofolate + 2-Dehydropantoate (R01226, EC 2.1.2.11). Catalysed by 3-methyl-2-oxobutanoate hydroxymethyltransferase: panB (RX330_10575).
* Pantetheine 4'-phosphate <=> Dephospho-CoA. ATP + Pantetheine 4'-phosphate <=> Diphosphate + Dephospho-CoA (R03035, EC 2.7.7.3). Catalysed by pantetheine-phosphate adenylyltransferase: coaD (RX330_19055).
* Nitrogen <=> Ammonia. 16 ATP + Nitrogen + 8 Reduced ferredoxin + 8 H+ + 16 H2O <=> 16 Orthophosphate + 16 ADP + 8 Oxidized ferredoxin + 2 Ammonia + Hydrogen (R05185, EC 1.18.6.1). Catalysed by nitrogenase molybdenum-iron protein alpha chain: nifD (RX330_09965); nitrogenase iron protein NifH: nifH (RX330_10445).
* Nitrite <=> Nitric oxide. Nitric oxide + H2O + Ferricytochrome c <=> Nitrite + Ferrocytochrome c + H+ (R00783, EC 1.7.2.1). Catalysed by nitrite reductase (NO-forming): nirK (RX330_31250).
* Nitrite <=> Nitric oxide. Nitric oxide + H2O + Oxidized azurin <=> Nitrite + Reduced azurin + H+ (R00785, EC 1.7.2.1). Catalysed by nitrite reductase (NO-forming): nirK.
* Acetyl phosphate <=> Acetyl-CoA. Acetyl-CoA + Orthophosphate <=> CoA + Acetyl phosphate (R00230, EC 2.3.1.8). Catalysed by phosphate acetyltransferase: RX330_28205.
* 5,10-Methylenetetrahydrofolate <=> 5-Methyltetrahydrofolate. 5-Methyltetrahydrofolate + NAD+ <=> 5,10-Methylenetetrahydrofolate + NADH + H+ (R07168, EC 1.5.1.54). Catalysed by methylenetetrahydrofolate reductase (NADH): metF (RX330_32420).
* Pyridoxine phosphate <=> Pyridoxal phosphate. Pyridoxine phosphate + Oxygen <=> Hydrogen peroxide + Pyridoxal phosphate (R00278, EC 1.4.3.5). Catalysed by pyridoxamine 5'-phosphate oxidase: pdxH (RX330_28365).
* 2-Dehydro-3-deoxy-6-phospho-D-gluconate <=> D-Glyceraldehyde 3-phosphate + Pyruvate (R05605, EC 4.1.2.14). Catalysed by 2-dehydro-3-deoxyphosphogluconate aldolase / (4S)-4-hydroxy-2-oxoglutarate aldolase: eda (RX330_22710).
* Phosphoenolpyruvate <=> 3-Phosphonopyruvate (R00661, EC 5.4.2.9). Catalysed by phosphoenolpyruvate phosphomutase: aepX (RX330_10265).
* IMP <=> Inosine. IMP + H2O <=> Inosine + Orthophosphate (R01126, EC 3.1.3.5). Catalysed by 5'/3'-nucleotidase: surE.
* AMP <=> Adenosine. AMP + H2O <=> Adenosine + Orthophosphate (R00183, EC 3.1.3.5). Catalysed by 5'/3'-nucleotidase: surE.
* L-Glutamine <=> Carbamoyl phosphate. 2 ATP + L-Glutamine + HCO3- + H2O <=> 2 ADP + Orthophosphate + L-Glutamate + Carbamoyl phosphate (R00575, EC 6.3.5.5). Catalysed by carbamoyl-phosphate synthase large subunit: carB (RX330_06245); carbamoyl-phosphate synthase small subunit: carA (RX330_06270).
* N-Carbamoyl-L-aspartate <=> (S)-Dihydroorotate. (S)-Dihydroorotate + H2O <=> N-Carbamoyl-L-aspartate (R01993, EC 3.5.2.3). Catalysed by dihydroorotase: RX330_17315.
* Orotate + 5-Phospho-alpha-D-ribose 1-diphosphate <=> Orotidine 5'-phosphate. Orotidine 5'-phosphate + Diphosphate <=> Orotate + 5-Phospho-alpha-D-ribose 1-diphosphate (R01870, EC 2.4.2.10). Catalysed by orotate phosphoribosyltransferase: pyrE (RX330_34165).
* Orotidine 5'-phosphate <=> UMP. Orotidine 5'-phosphate <=> UMP + CO2 (R00965, EC 4.1.1.23). Catalysed by orotidine-5'-phosphate decarboxylase: pyrF (RX330_00765).
* 7,8-Diaminononanoate <=> Dethiobiotin. ATP + 7,8-Diaminononanoate + CO2 <=> ADP + Orthophosphate + Dethiobiotin (R03182, EC 6.3.3.3). Catalysed by dethiobiotin synthetase: bioD (RX330_10565).
* Dethiobiotin <=> Biotin. Dethiobiotin + Sulfur donor + 2 S-Adenosyl-L-methionine + 2 e- + 2 H+ <=> Biotin + 2 L-Methionine + 2 5'-Deoxyadenosine (R01078, EC 2.8.1.6). Catalysed by biotin synthase: bioB (RX330_10550).
* 5-Hydroxyisourate <=> 5-Hydroxy-2-oxo-4-ureido-2,5-dihydro-1H-imidazole-5-carboxylate. 5-Hydroxyisourate + H2O <=> 5-Hydroxy-2-oxo-4-ureido-2,5-dihydro-1H-imidazole-5-carboxylate (R06601, EC 3.5.2.17). Catalysed by 5-hydroxyisourate hydrolase: RX330_24605.
* 5-Hydroxy-2-oxo-4-ureido-2,5-dihydro-1H-imidazole-5-carboxylate <=> (S)-Allantoin. 5-Hydroxy-2-oxo-4-ureido-2,5-dihydro-1H-imidazole-5-carboxylate <=> (S)-Allantoin + CO2 (R06604, EC 4.1.1.97). Catalysed by 2-oxo-4-hydroxy-4-carboxy-5-ureidoimidazoline decarboxylase: uraD (RX330_12030).
* (S)-Allantoin <=> Allantoate. (S)-Allantoin + H2O <=> Allantoate (R02425, EC 3.5.2.5). Catalysed by allantoinase: puuE (RX330_12025).
* 7,8-Dihydroneopterin 3'-triphosphate <=> 6-Pyruvoyltetrahydropterin. 7,8-Dihydroneopterin 3'-triphosphate <=> 6-Pyruvoyltetrahydropterin + Triphosphate (R04286, EC 4.2.3.12). Catalysed by 6-pyruvoyltetrahydropterin/6-carboxytetrahydropterin synthase: queD.
* Indoleglycerol phosphate <=> L-Tryptophan. L-Serine + Indoleglycerol phosphate <=> L-Tryptophan + D-Glyceraldehyde 3-phosphate + H2O (R02722, EC 4.2.1.20). Catalysed by tryptophan synthase alpha chain: trpA.
* (2R)-3-Sulfolactate <=> 3-Sulfopyruvate. (2R)-3-Sulfolactate + NAD+ <=> 3-Sulfopyruvate + NADH + H+ (R07136, EC 1.1.1.37). Catalysed by malate dehydrogenase: mdh.
* L-Aspartate 4-semialdehyde <=> L-2,4-Diaminobutanoate. L-Glutamate + L-Aspartate 4-semialdehyde <=> 2-Oxoglutarate + L-2,4-Diaminobutanoate (R06977, EC 2.6.1.76). Catalysed by diaminobutyrate-2-oxoglutarate transaminase: ectB (RX330_11805).
* (R)-Pantoate + beta-Alanine <=> Pantothenate. ATP + (R)-Pantoate + beta-Alanine <=> AMP + Diphosphate + Pantothenate (R02473, EC 6.3.2.1). Catalysed by pantoate--beta-alanine ligase: panC (RX330_10580), panC (RX330_17040).
* O-Phospho-L-homoserine <=> L-Threonine. O-Phospho-L-homoserine + H2O <=> L-Threonine + Orthophosphate (R01466, EC 4.2.3.1). Catalysed by threonine synthase: RX330_18690.
* Pantothenate <=> D-4'-Phosphopantothenate. ATP + Pantothenate <=> ADP + D-4'-Phosphopantothenate (R03018, EC 2.7.1.33). Catalysed by type I pantothenate kinase: coaA (RX330_00905).
* Nitrate <=> Nitrite. Nitrite + Acceptor + H2O <=> Nitrate + Reduced acceptor (R00798, EC 1.7.99.-). Catalysed by nitrate reductase (cytochrome): napA (RX330_31030).
* Nitrate <=> Nitrite. 2 Ferrocytochrome + Nitrate <=> 2 Ferricytochrome + Nitrite + H2O (R03071, EC 1.9.6.1). Catalysed by nitrate reductase (cytochrome): napA.
* 3,4-Dihydroxyphenylacetate <=> 2-Hydroxy-5-carboxymethylmuconate semialdehyde. 3,4-Dihydroxyphenylacetate + Oxygen <=> 2-Hydroxy-5-carboxymethylmuconate semialdehyde (R03303, EC 1.13.11.15). Catalysed by 3,4-dihydroxyphenylacetate 2,3-dioxygenase: hpaD (RX330_28435).
* 2-Hydroxy-5-carboxymethylmuconate semialdehyde <=> 5-Carboxymethyl-2-hydroxymuconate. 2-Hydroxy-5-carboxymethylmuconate semialdehyde + NAD+ + H2O <=> 5-Carboxymethyl-2-hydroxymuconate + NADH + H+ (R04418, EC 1.2.1.60). Catalysed by 5-carboxymethyl-2-hydroxymuconic-semialdehyde dehydrogenase: hpaE (RX330_26465).
* 8-Amino-7-(carboxyamino)nonanoate <=> Dethiobiotin. 8-Amino-7-(carboxyamino)nonanoate + ATP <=> Dethiobiotin + ADP + Orthophosphate (R12934, EC 6.3.3.3). Catalysed by dethiobiotin synthetase: bioD.
* GDP-mannose <=> GDP-4-dehydro-6-deoxy-D-mannose. GDP-mannose <=> GDP-4-dehydro-6-deoxy-D-mannose + H2O (R00888, EC 4.2.1.47). Catalysed by GDPmannose 4,6-dehydratase: gmd (RX330_11770), gmd (RX330_28840).
* GDP <=> GTP. ATP + GDP <=> ADP + GTP (R00330, EC 2.7.4.6). Catalysed by nucleoside-diphosphate kinase: ndk.
* N-Acetylputrescine <=> N4-Acetylaminobutanal. N-Acetylputrescine + H2O + Oxygen <=> N4-Acetylaminobutanal + Ammonia + Hydrogen peroxide (R04025, EC 1.4.3.4). Catalysed by monoamine oxidase: RX330_01460.
* D-Arabinose 5-phosphate <=> 3-Deoxy-D-manno-octulosonate 8-phosphate. 3-Deoxy-D-manno-octulosonate 8-phosphate + Orthophosphate <=> Phosphoenolpyruvate + D-Arabinose 5-phosphate + H2O (R03254, EC 2.5.1.55). Catalysed by 2-dehydro-3-deoxyphosphooctonate aldolase (KDO 8-P synthase): kdsA (RX330_18595).
* L-Glutamate <=> L-Glutamyl 5-phosphate. ATP + L-Glutamate <=> ADP + L-Glutamyl 5-phosphate (R00239, EC 2.7.2.11). Catalysed by glutamate 5-kinase: proB (RX330_02045).
* (R)-2-Methylmalate <=> 2-Methylmaleate. (R)-2-Methylmalate <=> 2-Methylmaleate + H2O (R03896, EC 4.2.1.35). Catalysed by 3-isopropylmalate/(R)-2-methylmalate dehydratase large subunit: leuC; 3-isopropylmalate/(R)-2-methylmalate dehydratase small subunit: leuD.
* 2-Methylmaleate <=> D-erythro-3-Methylmalate. 2-Methylmaleate + H2O <=> D-erythro-3-Methylmalate (R03898, EC 4.2.1.35). Catalysed by 3-isopropylmalate/(R)-2-methylmalate dehydratase large subunit: leuC; 3-isopropylmalate/(R)-2-methylmalate dehydratase small subunit: leuD.
* N-Acetylmuramate <=> N-Acetylmuramic acid alpha-1-phosphate. N-Acetylmuramate + ATP <=> N-Acetylmuramic acid alpha-1-phosphate + ADP (R11024, EC 2.7.1.221). Catalysed by N-acetylmuramate 1-kinase: tsaE (RX330_00360).
* O-Phospho-L-serine <=> L-Serine. O-Phospho-L-serine + H2O <=> L-Serine + Orthophosphate (R00582, EC 3.1.3.3). Catalysed by phosphoserine phosphatase: serB (RX330_07585).
* Phenylpyruvate <=> L-Phenylalanine. L-Phenylalanine + 2-Oxoglutarate <=> Phenylpyruvate + L-Glutamate (R00694, EC 2.6.1.9). Catalysed by histidinol-phosphate aminotransferase: hisC.
* 12,18-Didecarboxysiroheme <=> Fe-coproporphyrin III (R12001). Catalysed by Fe-coproporphyrin III synthase: RX330_11780.
* gamma-L-Glutamyl-L-cysteine <=> Glutathione. ATP + gamma-L-Glutamyl-L-cysteine + Glycine <=> ADP + Orthophosphate + Glutathione (R00497, EC 6.3.2.3). Catalysed by glutathione synthase: gshB (RX330_00840).
* UDP-glucuronate <=> UDP-D-galacturonate (R01385, EC 5.1.3.6). Catalysed by UDP-glucuronate 4-epimerase: RX330_13430.
* UDP-N-acetyl-alpha-D-glucosamine <=> UDP-N-acetyl-D-mannosamine (R00420, EC 5.1.3.14). Catalysed by UDP-N-acetylglucosamine 2-epimerase (non-hydrolysing): wecB (RX330_23785).
* Hexadecanoic acid <=> Palmitoyl-CoA. ATP + Hexadecanoic acid + CoA <=> AMP + Palmitoyl-CoA + Diphosphate (R01280, EC 6.2.1.3). Catalysed by long-chain-fatty-acid---CoA ligase: RX330_04290, RX330_11550, RX330_11580, RX330_15525, RX330_26545, pimA (RX330_32495), RX330_33165, RX330_34960.
* Ubiquinone + NADH + H+ => Ubiquinol + NAD+. Ubiquinone + NADH + H+ + 4 H+ <=> Ubiquinol + NAD+ + 4 H+ (R11945, EC 7.1.1.2). Catalysed by NADH-quinone oxidoreductase subunit A: RX330_18090; NADH-quinone oxidoreductase subunit E: nuoE (RX330_18115); NADH-quinone oxidoreductase subunit F: nuoF (RX330_18125); NADH-quinone oxidoreductase subunit H: nuoH (RX330_18135); NADH-quinone oxidoreductase subunit I: nuoI (RX330_18140); NADH-quinone oxidoreductase subunit K: nuoK (RX330_18150); NADH-quinone oxidoreductase subunit L: nuoL (RX330_18155); NADH-quinone oxidoreductase subunit N: nuoN (RX330_18165).
* D-Ribose 5-phosphate <=> 5-Phospho-alpha-D-ribose 1-diphosphate. ATP + D-Ribose 5-phosphate <=> AMP + 5-Phospho-alpha-D-ribose 1-diphosphate (R01049, EC 2.7.6.1). Catalysed by ribose-phosphate pyrophosphokinase: RX330_05870.
* Thiosulfate <=> Sulfate. Thiosulfate + 5 H2O + 8 Ferricytochrome c <=> 2 Sulfate + 8 Ferrocytochrome c + 10 H+ (R10151). Catalysed by L-cysteine S-thiosulfotransferase: soxX (RX330_27575), soxX (RX330_34865); sulfur-oxidizing protein SoxY: RX330_08715, RX330_27580, soxY (RX330_34870); sulfur-oxidizing protein SoxZ: soxZ (RX330_27585), soxZ (RX330_34875).
* 2-Oxoadipate <=> Glutaryl-CoA. 2-Oxoadipate + CoA + NAD+ <=> Glutaryl-CoA + CO2 + NADH + H+ (R01933, EC 1.2.1.-). Catalysed by dihydrolipoyl dehydrogenase: lpdA; 2-oxoglutarate dehydrogenase E2 component (dihydrolipoamide succinyltransferase): odhB.
* 6-Deoxy-6-sulfo-D-fructose <=> 6-Deoxy-6-sulfo-D-fructose 1-phosphate. ATP + 6-Deoxy-6-sulfo-D-fructose <=> ADP + 6-Deoxy-6-sulfo-D-fructose 1-phosphate (R10970, EC 2.7.1.184). Catalysed by sulfofructose kinase: RX330_24675.
* Malonyl-[acyl-carrier protein] + Hexadecanoyl-[acp] <=> 3-Oxostearoyl-[acp]. Hexadecanoyl-[acp] + Malonyl-[acyl-carrier protein] <=> 3-Oxostearoyl-[acp] + Acyl-carrier protein + CO2 (R07762, EC 2.3.1.179, 2.3.1.41). Catalysed by 3-oxoacyl-[acyl-carrier-protein] synthase I: fabB; 3-oxoacyl-[acyl-carrier-protein] synthase II: RX330_23275.
* (3R)-3-Hydroxyoctadecanoyl-[acyl-carrier protein] <=> (2E)-Octadecenoyl-[acp]. (3R)-3-Hydroxyoctadecanoyl-[acyl-carrier protein] <=> (2E)-Octadecenoyl-[acp] + H2O (R07764, EC 2.3.1.-, 4.2.1.-). Catalysed by 3-hydroxyacyl-[acyl-carrier-protein] dehydratase: RX330_23265.
* (2E)-Octadecenoyl-[acp] <=> Octadecanoyl-[acyl-carrier protein]. (2E)-Octadecenoyl-[acp] + NADH + H+ <=> Octadecanoyl-[acyl-carrier protein] + NAD+ (R07765, EC 1.3.1.9). Catalysed by enoyl-[acyl-carrier protein] reductase I: fabI.
* CoA <=> Acyl-carrier protein. CoA + Apo-[acyl-carrier protein] <=> Adenosine 3',5'-bisphosphate + Acyl-carrier protein (R01625, EC 2.7.8.7). Catalysed by holo-[acyl-carrier protein] synthase: acpS (RX330_17480).
* Pantetheine 4'-phosphate <=> Dephospho-CoA. Dephospho-CoA + H2O <=> Pantetheine 4'-phosphate + AMP (R03036, EC 3.6.1.9). Catalysed by nucleoside triphosphate diphosphatase: mazG (RX330_20050).
* Acetyl-CoA <=> Malonyl-CoA. Malonyl-CoA <=> Acetyl-CoA + CO2 (R00233, EC 4.1.1.9). Catalysed by malonyl-CoA decarboxylase: RX330_30105.
* Poly-beta-hydroxybutyrate <=> (R)-3-((R)-3-Hydroxybutanoyloxy)butanoate. Poly-beta-hydroxybutyrate + H2O <=> Poly[(R)-3-hydroxybutanoate]x + (R)-3-((R)-3-Hydroxybutanoyloxy)butanoate (R05118, EC 3.1.1.75). Catalysed by poly(3-hydroxybutyrate) depolymerase: phaZ (RX330_30045), phaZ (RX330_35405).
* Propanoyl-CoA <=> Propanoyl phosphate. Propanoyl-CoA + Orthophosphate <=> Propanoyl phosphate + CoA (R00921, EC 2.3.1.8). Catalysed by phosphate acetyltransferase: RX330_28205.
* 2-Chloro-3-oxoadipate <=> 2,5-Dichloro-4-oxohex-2-enedioate. 2,5-Dichloro-4-oxohex-2-enedioate + 2 NADH + 2 H+ <=> 2-Chloro-3-oxoadipate + Hydrochloric acid + 2 NAD+ (R06848, EC 1.3.1.32). Catalysed by maleylacetate reductase: RX330_24230, RX330_24850.
* L-Glutamate <=> L-Glutamine. L-Glutamine + H2O <=> L-Glutamate + Ammonia (R00256, EC 3.5.1.2, 6.3.5.5). Catalysed by glutaminase: glsA (RX330_18605), glsA (RX330_22670); carbamoyl-phosphate synthase large subunit: carB; carbamoyl-phosphate synthase small subunit: carA; phosphoribosylformylglycinamidine synthase subunit PurQ / glutaminase: purQ.
* L-Glutamate <=> D-Glutamate (R00260, EC 5.1.1.3). Catalysed by glutamate racemase: murI (RX330_14440).
* 2-Oxoglutarate <=> L-Glutamate. 2 L-Glutamate + NADP+ <=> L-Glutamine + 2-Oxoglutarate + NADPH + H+ (R00114, EC 1.4.1.13). Catalysed by glutamate synthase (NADPH) large chain: gltB.
* L-Glutamate <=> (S)-1-Pyrroline-5-carboxylate. (S)-1-Pyrroline-5-carboxylate + NAD+ + 2 H2O <=> L-Glutamate + NADH + H+ (R00707, EC 1.2.1.88). Catalysed by RHH-type transcriptional regulator, proline utilization regulon repressor / proline dehydrogenase / delta 1-pyrroline-5-carboxylate dehydrogenase: putA.
* Glyoxylate <=> 2-Hydroxy-3-oxopropanoate. 2 Glyoxylate <=> 2-Hydroxy-3-oxopropanoate + CO2 (R00013, EC 4.1.1.47). Catalysed by tartronate-semialdehyde synthase: gcl (RX330_25495).
* L-erythro-4-Hydroxyglutamate <=> L-1-Pyrroline-3-hydroxy-5-carboxylate. L-1-Pyrroline-3-hydroxy-5-carboxylate + NAD+ + 2 H2O <=> L-erythro-4-Hydroxyglutamate + NADH + H+ (R04444, EC 1.2.1.88). Catalysed by RHH-type transcriptional regulator, proline utilization regulon repressor / proline dehydrogenase / delta 1-pyrroline-5-carboxylate dehydrogenase: putA.
* L-erythro-4-Hydroxyglutamate <=> L-1-Pyrroline-3-hydroxy-5-carboxylate. L-1-Pyrroline-3-hydroxy-5-carboxylate + NADP+ + 2 H2O <=> L-erythro-4-Hydroxyglutamate + NADPH + H+ (R04445, EC 1.2.1.88). Catalysed by RHH-type transcriptional regulator, proline utilization regulon repressor / proline dehydrogenase / delta 1-pyrroline-5-carboxylate dehydrogenase: putA.
* L-erythro-4-Hydroxyglutamate <=> L-4-Hydroxyglutamate semialdehyde. L-erythro-4-Hydroxyglutamate + NADH + H+ <=> L-4-Hydroxyglutamate semialdehyde + NAD+ + H2O (R05051, EC 1.2.1.88). Catalysed by RHH-type transcriptional regulator, proline utilization regulon repressor / proline dehydrogenase / delta 1-pyrroline-5-carboxylate dehydrogenase: putA.
* Pyridoxine <=> Pyridoxine phosphate. ATP + Pyridoxine <=> ADP + Pyridoxine phosphate (R01909, EC 2.7.1.35). Catalysed by pyridoxine kinase: pdxY (RX330_21310).
* Hydroxypyruvate <=> 2-Hydroxy-3-oxopropanoate (R01394, EC 5.3.1.22). Catalysed by hydroxypyruvate isomerase: hyi (RX330_25490).
* alpha-Aminopropiononitrile <=> Alanine. alpha-Aminopropiononitrile + 2 H2O <=> Alanine + Ammonia (R03542, EC 3.5.5.1). Catalysed by nitrilase: RX330_17110.
* gamma-Amino-gamma-cyanobutanoate <=> Glutamate. gamma-Amino-gamma-cyanobutanoate + 2 H2O <=> Glutamate + Ammonia (R01887, EC 3.5.5.1). Catalysed by nitrilase: RX330_17110.
* Acetaldehyde <=> Acetate. Acetaldehyde + NADP+ + H2O <=> Acetate + NADPH + H+ (R00711, EC 1.2.1.-). Catalysed by aldehyde dehydrogenase: adh (RX330_18650).
* Methylphosphonate <=> alpha-D-Ribose 1-methylphosphonate 5-triphosphate. ATP + Methylphosphonate <=> alpha-D-Ribose 1-methylphosphonate 5-triphosphate + Adenine (R10185, EC 2.7.8.37). Catalysed by alpha-D-ribose 1-methylphosphonate 5-triphosphate synthase subunit PhnL: phnL (RX330_10150), phnL (RX330_33650); alpha-D-ribose 1-methylphosphonate 5-triphosphate synthase subunit PhnH: phnH (RX330_10170), phnH (RX330_33670); alpha-D-ribose 1-methylphosphonate 5-triphosphate synthase subunit PhnG: phnG (RX330_10175), phnG (RX330_33675).
* D-Ribose 1,5-bisphosphate <=> 5-Phospho-alpha-D-ribose 1-diphosphate. D-Ribose 1,5-bisphosphate + ATP <=> 5-Phospho-alpha-D-ribose 1-diphosphate + ADP (R06836, EC 2.7.4.23). Catalysed by ribose 1,5-bisphosphokinase: phnN (RX330_33640).
* (S)-Lactate <=> Lactoyl-CoA. Lactoyl-CoA + Propanoate <=> (S)-Lactate + Propanoyl-CoA (R01449, EC 2.8.3.1). Catalysed by propionate CoA-transferase: RX330_35485.
* Pyruvate <=> Acetyl-CoA. Pyruvate + CoA + NAD+ <=> Acetyl-CoA + CO2 + NADH + H+ (R00209, EC 1.2.1.104). Catalysed by pyruvate dehydrogenase E1 component subunit alpha: pdhA (RX330_18655); dihydrolipoyl dehydrogenase: lpdA; pyruvate dehydrogenase E2 component (dihydrolipoyllysine-residue acetyltransferase): RX330_18675.
* Pyruvate <=> L-Cysteine. L-Cysteine + H2O <=> Hydrogen sulfide + Pyruvate + Ammonia (R00782, EC 4.4.1.13). Catalysed by cysteine-S-conjugate beta-lyase: metC.
* L-Cystine <=> Thiocysteine. L-Cystine + H2O <=> Pyruvate + Ammonia + Thiocysteine (R02408, EC 4.4.1.13). Catalysed by cysteine-S-conjugate beta-lyase: metC.
* Phosphoenolpyruvate <=> Pyruvate. Nucleoside triphosphate + Pyruvate <=> NDP + Phosphoenolpyruvate (R02320, EC 2.7.1.40). Catalysed by pyruvate kinase: pyk.
* 2-Oxoglutarate <=> Succinyl-CoA. 2-Oxoglutarate + CoA + NAD+ <=> Succinyl-CoA + CO2 + NADH + H+ (R08549, EC 1.2.1.105). Catalysed by dihydrolipoyl dehydrogenase: lpdA; 2-oxoglutarate dehydrogenase E2 component (dihydrolipoamide succinyltransferase): odhB.
* D-Glutamate <=> D-Glutamine. D-Glutamine + H2O <=> D-Glutamate + Ammonia (R01579, EC 3.5.1.2). Catalysed by glutaminase: glsA; phosphoribosylformylglycinamidine synthase subunit PurQ / glutaminase: purQ.
* 2-Hydroxy-6-oxoocta-2,4,7-trienoate <=> 3-Vinylcatechol. 3-Vinylcatechol + Oxygen <=> 2-Hydroxy-6-oxoocta-2,4,7-trienoate (R05404, EC 1.13.11.2). Catalysed by catechol 2,3-dioxygenase: RX330_34840.
* (S)-3-Hydroxyisobutyrate <=> (S)-Methylmalonate semialdehyde. (S)-3-Hydroxyisobutyrate + NAD+ <=> (S)-Methylmalonate semialdehyde + NADH + H+ (R05066, EC 1.1.1.31). Catalysed by 3-hydroxyisobutyrate dehydrogenase: mmsB (RX330_22555).
* 2-Phenylacetamide <=> Phenylacetic acid. 2-Phenylacetamide + H2O <=> Phenylacetic acid + Ammonia (R02540, EC 3.5.1.4). Catalysed by amidase: RX330_32860.
* 2,5-Dihydroxybenzoate <=> Maleylpyruvate. 2,5-Dihydroxybenzoate + Oxygen <=> Maleylpyruvate (R02656, EC 1.13.11.4). Catalysed by gentisate 1,2-dioxygenase: gtdA (RX330_03500).
* L-Phenylalanine <=> 2-Phenylacetamide. L-Phenylalanine + Oxygen <=> 2-Phenylacetamide + CO2 (R00698, EC 1.11.1.21). Catalysed by catalase-peroxidase: katG (RX330_00250).
* 4-Coumaryl alcohol <=> p-Hydroxyphenyl lignin (R04007, EC 1.11.1.21). Catalysed by catalase-peroxidase: katG.
* Coniferyl alcohol <=> Guaiacyl lignin (R02596, EC 1.11.1.21). Catalysed by catalase-peroxidase: katG.
* Sinapyl alcohol <=> Syringyl lignin (R03919, EC 1.11.1.21). Catalysed by catalase-peroxidase: katG.
* Itaconate <=> Itaconyl-CoA. ATP + Itaconate + CoA <=> ADP + Orthophosphate + Itaconyl-CoA (R02404, EC 6.2.1.5). Catalysed by succinyl-CoA synthetase alpha subunit: sucD; succinyl-CoA synthetase beta subunit: sucC.
* GTP <=> GMP. GTP + H2O <=> GMP + Diphosphate (R00426, EC 3.6.1.9). Catalysed by nucleoside triphosphate diphosphatase: mazG.
* GDP <=> GTP. GTP + Pyruvate <=> GDP + Phosphoenolpyruvate (R00430, EC 2.7.1.40). Catalysed by pyruvate kinase: pyk.

Name of this pathway: Metabolic pathways - Bradyrhizobium sp. NDS-1
KEGG pathway bran01100
